terpenoid backbone biosynthesis in an organism or community that the file does not name
Subsystem of Model Exported from COBRA Toolbox (emilpaulitz/PCM), a genome-scale metabolic model of an organism or community that the file does not name. It holds 20 reactions and 31 genes.

reaction | equation | compartment | EC | gene rule | PMID
DXPRI_h: 1-deoxy-D-xylulose-5-phosphate_isomeroreductase | NADP+ + 2-C-Methyl-D-erythritol_4-phosphate ⇌ NADPH + H+, proton + 1-Deoxy-D-xylulose_5-phosphate | chloroplast | 1.1.1.267 | - | -
R05884: isopentenyl-diphosphate:ferredoxin oxidoreductase | 2 H+, proton + 2 Reduced ferredoxin + [PR0101] 1-Hydroxy-2-methyl-2-butenyl_4-diphosphate → H2O, water + [PR0101] Isopentenyl_diphosphate + 2 Oxidized ferredoxin | chloroplast | 1.17.7.4 | LOC116253574 | -
R01978: acetyl-CoA:acetoacetyl-CoA C-acetyltransferase (thioester-hydrolysing, carboxymethyl-forming) | H2O, water + [FA0705] CoA 2:0 [Acetyl coenzyme A] + Acetoacetyl-CoA → CoA + (S)-3-Hydroxy-3-methylglutaryl-CoA | chloroplast | 2.3.3.10 | Potri.003G120300 or Potri.001G111700 or Potri.003G120400 | -
R01123: isopentenyl-diphosphate Delta3-Delta2-isomerase | [PR0101] Isopentenyl_diphosphate ⇌ Dimethylallyl_diphosphate | chloroplast | 5.3.3.2 | LOC116250258 | -
DMAT_h: dimethylallyltranstransferase_d0 | [PR0101] Isopentenyl_diphosphate + Dimethylallyl_diphosphate → Diphosphate, Pyrophosphate + Geranyl_diphosphate | chloroplast | 2.5.1.1 | - | -
MEPCT_h: 2-C-methyl-D-erythritol 4-phosphate cytidylyltransferase | Cytidine triphosphate + H+, proton + 2-C-Methyl-D-erythritol_4-phosphate ⇌ Diphosphate, Pyrophosphate + 4-Cytidine_5-diphospho-2-C-methyl-D-erythritol | chloroplast | 2.7.7.60 | - | -
GPPS_h: geranylgeranyl pyrophosphate synthetase d0 | [PR0101] Isopentenyl_diphosphate + [PR010301] trans_trans-Farnesyl_diphosphate ⇌ Diphosphate, Pyrophosphate + Geranylgeranyl_diphosphate | chloroplast | 2.5.1.29 | - | -
R09246: geranylgeranyl-diphosphate:isopentenyl-diphosphate transferase (adding 2 isopentenyl units) | 3 H+, proton + 2 [PR0101] Isopentenyl_diphosphate + Geranylgeranyl_diphosphate → 2 Diphosphate, Pyrophosphate + all-trans-Hexaprenyl diphosphate | chloroplast | 2.5.1.82 | GRMZM2G112728_T05.CDS or GRMZM2G163809_T05.CDS or GRMZM2G112728_T03.CDS or GRMZM2G115077_T01.CDS or GRMZM2G112728_T01.CDS or GRMZM2G163809_T03.CDS or GRMZM2G163809_T06.CDS or GRMZM2G112728_T06.CDS or GRMZM2G112728_T04.CDS or GRMZM2G163809_T04.CDS or GRMZM2G112728_T02.CDS or GRMZM2G163809_T01.CDS or GRMZM2G163809_T02.CDS | -
CDPMEK_h: CDP-ME_kinase | Adenosine 5-triphosphate + 4-Cytidine_5-diphospho-2-C-methyl-D-erythritol → Adenosine 5-diphosphate + H+, proton + 2-Phospho-4-cytidine_5-diphospho-2-C-methyl-D-erythritol | chloroplast | 2.7.1.148 | LOC116261511 | -
R08210: dimethylallyl diphosphate:ferredoxin oxidoreductase | 2 H+, proton + 2 Reduced ferredoxin + [PR0101] 1-Hydroxy-2-methyl-2-butenyl_4-diphosphate → H2O, water + 2 Oxidized ferredoxin + Dimethylallyl_diphosphate | chloroplast | 1.17.7.4 | LOC116253574 | -
R08199: dimethylallyl-diphosphate diphosphate-lyase (isoprene-forming) | Dimethylallyl_diphosphate → Diphosphate, Pyrophosphate + Isoprene | chloroplast | 4.2.3.27 | - | -
DXS_h: 1-deoxy-D-xylulose-5-phosphate_synthase | Pyruvate + H+, proton + Glyceraldehyde 3-phosphate → CO2, carbon dioxide + 1-Deoxy-D-xylulose_5-phosphate | chloroplast | 2.2.1.7 | LOC116254673 or LOC116261545 or lcl_NC_045142.1_prot_XP_031486070.1_1599 | -
HMEPS_h: (E)-4-hydroxy-3-methylbut-2-enyl-diphosphate synthase | H+, proton + 2 Reduced ferredoxin + 2-C-Methyl-D-erythritol 2 4-cyclodiphosphate → H2O, water + 2 Oxidized ferredoxin + [PR0101] 1-Hydroxy-2-methyl-2-butenyl_4-diphosphate | chloroplast | 1.17.7.1 | LOC116265534 or lcl_NC_045149.1_prot_XP_031502065.1_1047 or lcl_NC_045149.1_prot_XP_031502066.1_1048 | -
R09250: geranyl-diphosphate:isopentenyl-diphosphate transtransferase (adding 7 isopentenyl units) | 3 H+, proton + 7 [PR0101] Isopentenyl_diphosphate + Geranyl_diphosphate → 7 Diphosphate, Pyrophosphate + all-trans-Nonaprenyl diphosphate | chloroplast | 2.5.1.84 | lcl_NC_045148.1_prot_XP_031500378.1_984 or lcl_NC_045148.1_prot_XP_031500379.1_985 or lcl_NC_045148.1_prot_XP_031500380.1_986 | -
R09245: (2E,6E)-farnesyl-diphosphate:isopentenyl-diphosphate farnesyltranstransferase (adding 3 isopentenyl units) | 3 H+, proton + 3 [PR0101] Isopentenyl_diphosphate + [PR010301] trans_trans-Farnesyl_diphosphate → 3 Diphosphate, Pyrophosphate + all-trans-Hexaprenyl diphosphate | chloroplast | 2.5.1.83 | lcl_NC_045148.1_prot_XP_031500378.1_984 or lcl_NC_045148.1_prot_XP_031500379.1_985 or lcl_NC_045148.1_prot_XP_031500380.1_986 | -
R09247: (2E,6E)-farnesyl-diphosphate:isopentenyl-diphosphate farnesyltranstransferase (adding 4 isopentenyl units) | 3 H+, proton + 4 [PR0101] Isopentenyl_diphosphate + [PR010301] trans_trans-Farnesyl_diphosphate → 4 Diphosphate, Pyrophosphate + all-trans-Heptaprenyl diphosphate | chloroplast | 2.5.1.30 | lcl_NC_045148.1_prot_XP_031500378.1_984 or lcl_NC_045148.1_prot_XP_031500379.1_985 or lcl_NC_045148.1_prot_XP_031500380.1_986 | -
R09248: (2E,6E)-farnesyl-diphosphate:isopentenyl-diphosphate farnesyltranstransferase (adding 5 isopentenyl units) | 3 H+, proton + 5 [PR0101] Isopentenyl_diphosphate + [PR010301] trans_trans-Farnesyl_diphosphate → 5 Diphosphate, Pyrophosphate + all-trans-Octaprenyl diphosphate | chloroplast | 2.5.1.90 | GRMZM2G112728_T05.CDS or GRMZM2G163809_T05.CDS or GRMZM2G112728_T03.CDS or GRMZM2G115077_T01.CDS or GRMZM2G112728_T01.CDS or GRMZM2G163809_T03.CDS or GRMZM2G163809_T06.CDS or GRMZM2G112728_T06.CDS or GRMZM2G112728_T04.CDS or GRMZM2G163809_T04.CDS or GRMZM2G112728_T02.CDS or GRMZM2G163809_T01.CDS or GRMZM2G163809_T02.CDS | -
R05637: 2-Phospho-4-(cytidine 5'-diphospho)-2-C-methyl-D-erythritol CMP-lyase (cyclizing) | 2-Phospho-4-cytidine_5-diphospho-2-C-methyl-D-erythritol → Cytidine 5-monophosphate + 2-C-Methyl-D-erythritol 2 4-cyclodiphosphate | chloroplast | 4.6.1.12 | LOC116259930 or lcl_NC_045146.1_prot_XP_031493801.1_2290 | -
FPPS_h: (2E,6E)-farnesyl diphosphate synthase | [PR0101] Isopentenyl_diphosphate + Geranyl_diphosphate → Diphosphate, Pyrophosphate + [PR010301] trans_trans-Farnesyl_diphosphate | chloroplast | 2.5.1.10 | - | -
R10412: (2E,6E)-farnesol:NAD+ 1-oxidoreductase | NAD+ + (2E,6E)-Farnesol → NADH + H+, proton + 2-trans,6-trans-Farnesal | chloroplast | 1.1.1.354 | GRMZM5G836994_T01.CDS | -